PWY-8184 in an organism or community that the file does not name
Subsystem of L_lactis_NZ9000 (DriesClose/Validation-PaRMMoSaHN), a genome-scale metabolic model of an organism or community that the file does not name. It holds 3 reactions and 1 gene.

- 2-Oxoglutarate + L-Leucine <=> L-Glutamate + 4MOP in the cytosol. L-Leucine:2-oxoglutarate aminotransferase (EC 2.6.1.42), encoded by KDHFCO_06155. KEGG R01090; MetaNetX MNXR96229.
- 2-Oxoglutarate + L-Valine <=> L-Glutamate + 3-Methyl-2-oxobutanoate in the cytosol. L-Valine:2-oxoglutarate aminotransferase (EC 2.6.1.42), encoded by KDHFCO_06155. KEGG R01214; MetaNetX MNXR96230.
- 2-Oxoglutarate + L-Isoleucine <=> L-Glutamate + 3MOP in the cytosol. L-Isoleucine:2-oxoglutarate aminotransferase (EC 2.6.1.42), encoded by KDHFCO_06155. KEGG R02199; MetaNetX MNXR96228.